Pathway: Biosynthesis of secondary metabolites - Clostridium botulinum A3 Loch Maree (part 1 of 2)
KEGG pathway cbl01110
Organism: Clostridium botulinum A3 Loch Maree (Prokaryotes > Bacteria > Clostridia > Clostridium)
Derived from the reference map by orthology, which does not show that the pathway is active here.
Class: Pathway map

## C5 isoprenoid biosynthesis, non-mevalonate pathway (module M00096, complete in this genome)
Step 1: D-Glyceraldehyde 3-phosphate + Pyruvate <=> 1-Deoxy-D-xylulose 5-phosphate. Pyruvate + D-Glyceraldehyde 3-phosphate <=> 1-Deoxy-D-xylulose 5-phosphate + CO2 (R05636, EC 2.2.1.7). Catalysed by 1-deoxy-D-xylulose-5-phosphate synthase: dxs (CLK_1271).
Step 2: 1-Deoxy-D-xylulose 5-phosphate <=> 2-C-Methyl-D-erythritol 4-phosphate. 2-C-Methyl-D-erythritol 4-phosphate + NADP+ <=> 1-Deoxy-D-xylulose 5-phosphate + NADPH + H+ (R05688, EC 1.1.1.267). Catalysed by 1-deoxy-D-xylulose-5-phosphate reductoisomerase: dxr (CLK_1802).
Step 3: 2-C-Methyl-D-erythritol 4-phosphate <=> 4-(Cytidine 5'-diphospho)-2-C-methyl-D-erythritol. 2-C-Methyl-D-erythritol 4-phosphate + CTP <=> 4-(Cytidine 5'-diphospho)-2-C-methyl-D-erythritol + Diphosphate (R05633, EC 2.7.7.60). Catalysed by 2-C-methyl-D-erythritol 4-phosphate cytidylyltransferase: ispD (CLK_2951).
Step 4: 4-(Cytidine 5'-diphospho)-2-C-methyl-D-erythritol <=> 2-Phospho-4-(cytidine 5'-diphospho)-2-C-methyl-D-erythritol. 4-(Cytidine 5'-diphospho)-2-C-methyl-D-erythritol + ATP <=> 2-Phospho-4-(cytidine 5'-diphospho)-2-C-methyl-D-erythritol + ADP (R05634, EC 2.7.1.148). Catalysed by 4-diphosphocytidyl-2-C-methyl-D-erythritol kinase: ispE (CLK_3296).
Step 5: 2-Phospho-4-(cytidine 5'-diphospho)-2-C-methyl-D-erythritol <=> 2-C-Methyl-D-erythritol 2,4-cyclodiphosphate. 2-Phospho-4-(cytidine 5'-diphospho)-2-C-methyl-D-erythritol <=> 2-C-Methyl-D-erythritol 2,4-cyclodiphosphate + CMP (R05637, EC 4.6.1.12). Catalysed by 2-C-methyl-D-erythritol 2,4-cyclodiphosphate synthase: ispF (CLK_3243).
Step 6: 2-C-Methyl-D-erythritol 2,4-cyclodiphosphate <=> 1-Hydroxy-2-methyl-2-butenyl 4-diphosphate. 2-C-Methyl-D-erythritol 2,4-cyclodiphosphate + 2 Reduced ferredoxin <=> 1-Hydroxy-2-methyl-2-butenyl 4-diphosphate + H2O + 2 Oxidized ferredoxin (R08689, EC 1.17.7.1). Catalysed by (E)-4-hydroxy-3-methylbut-2-enyl-diphosphate synthase: ispG (CLK_1800). Alternatively: 1-Hydroxy-2-methyl-2-butenyl 4-diphosphate + H2O + Oxidized flavodoxin <=> 2-C-Methyl-D-erythritol 2,4-cyclodiphosphate + Reduced flavodoxin (R10859, EC 1.17.7.3). Catalysed by (E)-4-hydroxy-3-methylbut-2-enyl-diphosphate synthase: ispG.
Step 7: 1-Hydroxy-2-methyl-2-butenyl 4-diphosphate <=> Isopentenyl diphosphate. 1-Hydroxy-2-methyl-2-butenyl 4-diphosphate + 2 Reduced ferredoxin + 2 H+ <=> Isopentenyl diphosphate + 2 Oxidized ferredoxin + H2O (R05884, EC 1.17.7.4). Catalysed by 4-hydroxy-3-methylbut-2-en-1-yl diphosphate reductase: CLK_1188.
Step 8: Isopentenyl diphosphate <=> Dimethylallyl diphosphate (R01123, EC 5.3.3.2). Catalysed by isopentenyl-diphosphate Delta-isomerase: CLK_0204.

## Threonine biosynthesis, aspartate => homoserine => threonine (module M00018, complete in this genome)
Step 1: L-Aspartate <=> 4-Phospho-L-aspartate. ATP + L-Aspartate <=> ADP + 4-Phospho-L-aspartate (R00480, EC 2.7.2.4). Catalysed by aspartate kinase: CLK_1104, dapG (CLK_1785), lysC (CLK_2754).
Step 2: 4-Phospho-L-aspartate <=> L-Aspartate 4-semialdehyde. L-Aspartate 4-semialdehyde + Orthophosphate + NADP+ <=> 4-Phospho-L-aspartate + NADPH + H+ (R02291, EC 1.2.1.11). Catalysed by aspartate-semialdehyde dehydrogenase: asd (CLK_2548).
Step 3: L-Aspartate 4-semialdehyde <=> L-Homoserine. L-Homoserine + NAD+ <=> L-Aspartate 4-semialdehyde + NADH + H+ (R01773, EC 1.1.1.3). Catalysed by homoserine dehydrogenase: hom (CLK_1105), CLK_1265. Alternatively: L-Homoserine + NADP+ <=> L-Aspartate 4-semialdehyde + NADPH + H+ (R01775, EC 1.1.1.3). Catalysed by homoserine dehydrogenase: hom, CLK_1265.
Step 4: L-Homoserine <=> O-Phospho-L-homoserine. ATP + L-Homoserine <=> ADP + O-Phospho-L-homoserine (R01771, EC 2.7.1.39). Catalysed by homoserine kinase: thrB (CLK_1103).
Step 5: O-Phospho-L-homoserine <=> L-Threonine. O-Phospho-L-homoserine + H2O <=> L-Threonine + Orthophosphate (R01466, EC 4.2.3.1). Catalysed by threonine synthase: CLK_0421, thrC (CLK_1102).

## Pantothenate biosynthesis, valine/L-aspartate => pantothenate (module M00119, complete in this genome)
Step 1: L-Valine <=> 3-Methyl-2-oxobutanoic acid. L-Valine + 2-Oxoglutarate <=> 3-Methyl-2-oxobutanoic acid + L-Glutamate (R01214, EC 2.6.1.42). Catalysed by branched-chain amino acid aminotransferase: CLK_2141.
Step 2: 3-Methyl-2-oxobutanoic acid <=> 2-Dehydropantoate. 5,10-Methylenetetrahydrofolate + 3-Methyl-2-oxobutanoic acid + H2O <=> Tetrahydrofolate + 2-Dehydropantoate (R01226, EC 2.1.2.11). Catalysed by 3-methyl-2-oxobutanoate hydroxymethyltransferase: panB (CLK_3627).
Step 3: 2-Dehydropantoate <=> (R)-Pantoate. (R)-Pantoate + NADP+ <=> 2-Dehydropantoate + NADPH + H+ (R02472, EC 1.1.1.169). Catalysed by 2-dehydropantoate 2-reductase: panE (CLK_0605).
Step 4: New starting compound: L-Aspartate <=> beta-Alanine. L-Aspartate <=> beta-Alanine + CO2 (R00489, EC 4.1.1.11, 4.1.1.15). Catalysed by aspartate 1-decarboxylase: panD (CLK_3625); glutamate decarboxylase: CLK_1372.
Step 5: (R)-Pantoate + beta-Alanine <=> Pantothenate. ATP + (R)-Pantoate + beta-Alanine <=> AMP + Diphosphate + Pantothenate (R02473, EC 6.3.2.1). Catalysed by pantoate--beta-alanine ligase: panC (CLK_3626).

## C10-C20 isoprenoid biosynthesis, bacteria (module M00364, complete in this genome)
Step 1: Dimethylallyl diphosphate + Isopentenyl diphosphate <=> Geranyl diphosphate. Dimethylallyl diphosphate + Isopentenyl diphosphate <=> Diphosphate + Geranyl diphosphate (R01658, EC 2.5.1.1). Catalysed by geranylgeranyl diphosphate synthase, type II: CLK_1273.
Step 2: Geranyl diphosphate + Isopentenyl diphosphate <=> trans,trans-Farnesyl diphosphate. Geranyl diphosphate + Isopentenyl diphosphate <=> Diphosphate + trans,trans-Farnesyl diphosphate (R02003, EC 2.5.1.10). Catalysed by geranylgeranyl diphosphate synthase, type II: CLK_1273.
Step 3: trans,trans-Farnesyl diphosphate + Isopentenyl diphosphate <=> Geranylgeranyl diphosphate. trans,trans-Farnesyl diphosphate + Isopentenyl diphosphate <=> Diphosphate + Geranylgeranyl diphosphate (R02061, EC 2.5.1.29). Catalysed by geranylgeranyl diphosphate synthase, type II: CLK_1273.

## Cysteine biosynthesis, serine => cysteine (module M00021, complete in this genome)
Step 1: L-Serine <=> O-Acetyl-L-serine. L-Serine + Acetyl-CoA <=> O-Acetyl-L-serine + CoA (R00586, EC 2.3.1.30). Catalysed by serine O-acetyltransferase: cysE (CLK_3385).
Step 2: O-Acetyl-L-serine + Hydrogen sulfide <=> L-Cysteine. O-Acetyl-L-serine + Hydrogen sulfide <=> L-Cysteine + Acetate (R00897, EC 2.5.1.47). Catalysed by cysteine synthase: CLK_0140, cysK (CLK_0614), cysK (CLK_3384).

## Riboflavin biosynthesis, plants and bacteria, GTP => riboflavin/FMN/FAD (module M00125, partly present)
Step 1: GTP <=> 2,5-Diamino-6-(5-phospho-D-ribosylamino)pyrimidin-4(3H)-one. GTP + 4 H2O <=> Formate + 2,5-Diamino-6-(5-phospho-D-ribosylamino)pyrimidin-4(3H)-one + 2 Orthophosphate (R00425, EC 3.5.4.25). Catalysed by 3,4-dihydroxy 2-butanone 4-phosphate synthase / GTP cyclohydrolase II: ribAB (CLK_2261).
Step 2: 2,5-Diamino-6-(5-phospho-D-ribosylamino)pyrimidin-4(3H)-one <=> 5-Amino-6-(5'-phosphoribosylamino)uracil. 2,5-Diamino-6-(5-phospho-D-ribosylamino)pyrimidin-4(3H)-one + H2O <=> 5-Amino-6-(5'-phosphoribosylamino)uracil + Ammonia (R03459, EC 3.5.4.26). Catalysed by diaminohydroxyphosphoribosylaminopyrimidine deaminase / 5-amino-6-(5-phosphoribosylamino)uracil reductase: ribD (CLK_2263).
Step 3: 5-Amino-6-(5'-phosphoribosylamino)uracil <=> 5-Amino-6-(5'-phospho-D-ribitylamino)uracil. 5-Amino-6-(5'-phospho-D-ribitylamino)uracil + NADP+ <=> 5-Amino-6-(5'-phosphoribosylamino)uracil + NADPH + H+ (R03458, EC 1.1.1.193). Catalysed by diaminohydroxyphosphoribosylaminopyrimidine deaminase / 5-amino-6-(5-phosphoribosylamino)uracil reductase: ribD.
Step 4: 5-Amino-6-(5'-phospho-D-ribitylamino)uracil <=> 5-Amino-6-(1-D-ribitylamino)uracil. Reaction R07280. No gene is listed for this step.
Step 5: New starting compound: D-Ribulose 5-phosphate <=> L-3,4-Dihydroxybutan-2-one 4-phosphate. D-Ribulose 5-phosphate <=> L-3,4-Dihydroxybutan-2-one 4-phosphate + Formate (R07281, EC 4.1.99.12). Catalysed by 3,4-dihydroxy 2-butanone 4-phosphate synthase / GTP cyclohydrolase II: ribAB.
Step 6: 5-Amino-6-(1-D-ribitylamino)uracil + L-3,4-Dihydroxybutan-2-one 4-phosphate <=> 6,7-Dimethyl-8-(D-ribityl)lumazine. 5-Amino-6-(1-D-ribitylamino)uracil + L-3,4-Dihydroxybutan-2-one 4-phosphate <=> 6,7-Dimethyl-8-(D-ribityl)lumazine + 2 H2O + Orthophosphate (R04457, EC 2.5.1.78). Catalysed by 6,7-dimethyl-8-ribityllumazine synthase: ribH (CLK_2260).
Step 7: 6,7-Dimethyl-8-(D-ribityl)lumazine <=> Riboflavin. 2 6,7-Dimethyl-8-(D-ribityl)lumazine <=> Riboflavin + 5-Amino-6-(1-D-ribitylamino)uracil (R00066, EC 2.5.1.9). Catalysed by riboflavin synthase: ribE (CLK_2262).
Step 8: Riboflavin <=> FMN. ATP + Riboflavin <=> ADP + FMN (R00549, EC 2.7.1.26). Catalysed by riboflavin kinase / FMN adenylyltransferase: ribF (CLK_1790).
Step 9: FMN <=> FAD. ATP + FMN <=> Diphosphate + FAD (R00161, EC 2.7.7.2). Catalysed by riboflavin kinase / FMN adenylyltransferase: ribF.

## Lysine biosynthesis, DAP aminotransferase pathway, aspartate => lysine (module M00527, partly present)
Step 1: L-Aspartate <=> 4-Phospho-L-aspartate. Reaction R00480 (CLK_1104, dapG, lysC), as in step 1 of module M00018.
Step 2: 4-Phospho-L-aspartate <=> L-Aspartate 4-semialdehyde. Reaction R02291 (asd), as in step 2 of module M00018.
Step 3: L-Aspartate 4-semialdehyde <=> (2S,4S)-4-Hydroxy-2,3,4,5-tetrahydrodipicolinate. L-Aspartate 4-semialdehyde + Pyruvate <=> (2S,4S)-4-Hydroxy-2,3,4,5-tetrahydrodipicolinate + H2O (R10147, EC 4.3.3.7). Catalysed by 4-hydroxy-tetrahydrodipicolinate synthase: dapA (CLK_2549).
Step 4: (2S,4S)-4-Hydroxy-2,3,4,5-tetrahydrodipicolinate <=> 2,3,4,5-Tetrahydrodipicolinate. 2,3,4,5-Tetrahydrodipicolinate + NAD+ + H2O <=> (2S,4S)-4-Hydroxy-2,3,4,5-tetrahydrodipicolinate + NADH + H+ (R04198, EC 1.17.1.8). Catalysed by 4-hydroxy-tetrahydrodipicolinate reductase: dapB (CLK_0200), dapB (CLK_2550). Alternatively: 2,3,4,5-Tetrahydrodipicolinate + NADP+ + H2O <=> (2S,4S)-4-Hydroxy-2,3,4,5-tetrahydrodipicolinate + NADPH + H+ (R04199, EC 1.17.1.8). Catalysed by 4-hydroxy-tetrahydrodipicolinate reductase: dapB.
Step 5: 2,3,4,5-Tetrahydrodipicolinate <=> LL-2,6-Diaminoheptanedioate. Reaction R07613. No gene is listed for this step.
Step 6: LL-2,6-Diaminoheptanedioate <=> meso-2,6-Diaminoheptanedioate (R02735, EC 5.1.1.7). Catalysed by diaminopimelate epimerase: dapF (CLK_1367).
Step 7: meso-2,6-Diaminoheptanedioate <=> L-Lysine. meso-2,6-Diaminoheptanedioate <=> L-Lysine + CO2 (R00451, EC 4.1.1.20). Catalysed by diaminopimelate decarboxylase: lysA (CLK_2753).

## Shikimate pathway, phosphoenolpyruvate + erythrose-4P => chorismate (module M00022, partly present)
Step 1: Phosphoenolpyruvate + D-Erythrose 4-phosphate <=> 2-Dehydro-3-deoxy-D-arabino-heptonate 7-phosphate. Phosphoenolpyruvate + D-Erythrose 4-phosphate + H2O <=> 2-Dehydro-3-deoxy-D-arabino-heptonate 7-phosphate + Orthophosphate (R01826, EC 2.5.1.54). Catalysed by 3-deoxy-7-phosphoheptulonate synthase: aroF (CLK_0953).
Step 2: 2-Dehydro-3-deoxy-D-arabino-heptonate 7-phosphate <=> 3-Dehydroquinate. 2-Dehydro-3-deoxy-D-arabino-heptonate 7-phosphate <=> 3-Dehydroquinate + Orthophosphate (R03083, EC 4.2.3.4). Catalysed by 3-dehydroquinate synthase: aroB (CLK_0951), CLK_1597.
Step 3: 3-Dehydroquinate <=> 3-Dehydroshikimate. 3-Dehydroquinate <=> 3-Dehydroshikimate + H2O (R03084, EC 4.2.1.10). Catalysed by 3-dehydroquinate dehydratase II: aroQ (CLK_1288).
Step 4: 3-Dehydroshikimate <=> Shikimate. Reaction R02413. No gene is listed for this step.
Step 5: Shikimate <=> Shikimate 3-phosphate. ATP + Shikimate <=> ADP + Shikimate 3-phosphate (R02412, EC 2.7.1.71). Catalysed by shikimate kinase: aroK (CLK_1289).
Step 6: Shikimate 3-phosphate <=> 5-O-(1-Carboxyvinyl)-3-phosphoshikimate. Phosphoenolpyruvate + Shikimate 3-phosphate <=> Orthophosphate + 5-O-(1-Carboxyvinyl)-3-phosphoshikimate (R03460, EC 2.5.1.19). Catalysed by 3-phosphoshikimate 1-carboxyvinyltransferase: aroA (CLK_0954).
Step 7: 5-O-(1-Carboxyvinyl)-3-phosphoshikimate <=> Chorismate. 5-O-(1-Carboxyvinyl)-3-phosphoshikimate <=> Chorismate + Orthophosphate (R01714, EC 4.2.3.5). Catalysed by chorismate synthase: aroC (CLK_2398).

## Heme biosynthesis, plants and bacteria, glutamate => heme (module M00121, partly present)
Step 1: L-Glutamate <=> L-Glutamyl-tRNA(Glu). tRNA(Glu) + L-Glutamate + ATP <=> L-Glutamyl-tRNA(Glu) + Diphosphate + AMP (R05578, EC 6.1.1.17, 6.1.1.24). Catalysed by glutamyl-tRNA synthetase: gltX (CLK_0537).
Step 2: L-Glutamyl-tRNA(Glu) <=> (S)-4-Amino-5-oxopentanoate. Reaction R04109. No gene is listed for this step.
Step 3: (S)-4-Amino-5-oxopentanoate <=> 5-Aminolevulinate. Reaction R02272. No gene is listed for this step.
Step 4: 5-Aminolevulinate <=> Porphobilinogen. 2 5-Aminolevulinate <=> Porphobilinogen + 2 H2O (R00036, EC 4.2.1.24). Catalysed by porphobilinogen synthase: hemB (CLK_0360).
Step 5: Porphobilinogen <=> Hydroxymethylbilane. 4 Porphobilinogen + H2O <=> Hydroxymethylbilane + 4 Ammonia (R00084, EC 2.5.1.61). Catalysed by hydroxymethylbilane synthase: hemC (CLK_0358).
Step 6: Hydroxymethylbilane <=> Uroporphyrinogen III. Hydroxymethylbilane <=> Uroporphyrinogen III + H2O (R03165, EC 4.2.1.75). Catalysed by uroporphyrinogen III methyltransferase / synthase: cobA_hemD (CLK_0359).
Step 7: Uroporphyrinogen III <=> Coproporphyrinogen III. Uroporphyrinogen III <=> Coproporphyrinogen III + 4 CO2 (R03197, EC 4.1.1.37). Catalysed by uroporphyrinogen decarboxylase: CLK_1684.
Step 8: Coproporphyrinogen III <=> Protoporphyrinogen IX. Reaction R03220 or R06895. No gene is listed for this step.
Step 9: Protoporphyrinogen IX <=> Protoporphyrin. Protoporphyrinogen IX + 3 Quinone <=> Protoporphyrin + 3 Hydroquinone (R09489, EC 1.3.5.3). Catalysed by menaquinone-dependent protoporphyrinogen oxidase: CLK_0466.
Step 10: Protoporphyrin <=> Heme. Reaction R00310. No gene is listed for this step.

## Siroheme biosynthesis, glutamyl-tRNA => siroheme (module M00846, partly present)
Step 1: L-Glutamyl-tRNA(Glu) <=> (S)-4-Amino-5-oxopentanoate. Reaction R04109. No gene is listed for this step.
Step 2: (S)-4-Amino-5-oxopentanoate <=> 5-Aminolevulinate. Reaction R02272. No gene is listed for this step.
Step 3: 5-Aminolevulinate <=> Porphobilinogen. Reaction R00036 (hemB), as in step 4 of module M00121.
Step 4: Porphobilinogen <=> Hydroxymethylbilane. Reaction R00084 (hemC), as in step 5 of module M00121.
Step 5: Hydroxymethylbilane <=> Uroporphyrinogen III. Reaction R03165 (cobA_hemD), as in step 6 of module M00121.
Step 6: Uroporphyrinogen III <=> Precorrin 2. 2 S-Adenosyl-L-methionine + Uroporphyrinogen III <=> 2 S-Adenosyl-L-homocysteine + Precorrin 2 (R03194, EC 2.1.1.107). Catalysed by uroporphyrinogen III methyltransferase / synthase: cobA_hemD.
Step 7: Precorrin 2 <=> Sirohydrochlorin. Precorrin 2 + NAD+ <=> Sirohydrochlorin + NADH + H+ (R03947, EC 1.3.1.76). Catalysed by precorrin-2 dehydrogenase: CLK_0357.
Step 8: Sirohydrochlorin <=> Siroheme. Reaction R02864. No gene is listed for this step.

## Ornithine-ammonia cycle (module M00978, partly present)
Step 1: Ammonia <=> L-Glutamine. ATP + L-Glutamate + Ammonia <=> ADP + Orthophosphate + L-Glutamine (R00253, EC 6.3.1.2). Catalysed by glutamine synthetase: CLK_3033.
Step 2: L-Glutamine <=> Carbamoyl phosphate. 2 ATP + L-Glutamine + HCO3- + H2O <=> 2 ADP + Orthophosphate + L-Glutamate + Carbamoyl phosphate (R00575, EC 6.3.5.5). Catalysed by carbamoyl-phosphate synthase large subunit: carB (CLK_1227), CLK_2108; carbamoyl-phosphate synthase small subunit: carA (CLK_1228).
Step 3: Carbamoyl phosphate <=> L-Citrulline. Carbamoyl phosphate + L-Ornithine <=> Orthophosphate + L-Citrulline (R01398, EC 2.1.3.3). Catalysed by ornithine carbamoyltransferase: argF (CLK_1978).
Step 4: L-Citrulline <=> N-(L-Arginino)succinate. ATP + L-Citrulline + L-Aspartate <=> AMP + Diphosphate + N-(L-Arginino)succinate (R01954, EC 6.3.4.5). Catalysed by argininosuccinate synthase: argG (CLK_2058).
Step 5: N-(L-Arginino)succinate <=> L-Arginine. N-(L-Arginino)succinate <=> Fumarate + L-Arginine (R01086, EC 4.3.2.1). Catalysed by argininosuccinate lyase: argH (CLK_2057).
Step 6: L-Arginine <=> CO2 + Ammonia. Reaction R13308. No gene is listed for this step.

## dTDP-L-Rha biosynthesis, Glc-1P => dTDP-L-Rha (module M00793, partly present)
Step 1: D-Glucose 1-phosphate <=> dTDP-glucose. dTTP + D-Glucose 1-phosphate <=> Diphosphate + dTDP-glucose (R02328, EC 2.7.7.24). Catalysed by glucose-1-phosphate thymidylyltransferase: CLK_1511.
Step 2: dTDP-glucose <=> dTDP-4-oxo-6-deoxy-D-glucose. dTDP-glucose <=> dTDP-4-oxo-6-deoxy-D-glucose + H2O (R06513, EC 4.2.1.46). Catalysed by dTDP-glucose 4,6-dehydratase: rfbB (CLK_1512).
Step 3: dTDP-4-oxo-6-deoxy-D-glucose <=> dTDP-4-dehydro-beta-L-rhamnose. Reaction R06514. No gene is listed for this step.
Step 4: dTDP-4-dehydro-beta-L-rhamnose <=> dTDP-L-rhamnose. Reaction R02777. No gene is listed for this step.

## Further reactions
Acetyl-CoA <=> Acetoacetyl-CoA. 2 Acetyl-CoA <=> CoA + Acetoacetyl-CoA (R00238, EC 2.3.1.9). Catalysed by acetyl-CoA C-acetyltransferase: CLK_2598.
(R)-2,3-Dihydroxy-3-methylbutanoate <=> 3-Methyl-2-oxobutanoic acid. (R)-2,3-Dihydroxy-3-methylbutanoate <=> 3-Methyl-2-oxobutanoic acid + H2O (R04441, EC 4.2.1.9). Catalysed by dihydroxy-acid dehydratase: ilvD (CLK_3484).
(R)-2,3-Dihydroxy-3-methylpentanoate <=> (S)-3-Methyl-2-oxopentanoic acid. (R)-2,3-Dihydroxy-3-methylpentanoate <=> (S)-3-Methyl-2-oxopentanoic acid + H2O (R05070, EC 4.2.1.9). Catalysed by dihydroxy-acid dehydratase: ilvD.
(S)-3-Methyl-2-oxopentanoic acid <=> L-Isoleucine. L-Isoleucine + 2-Oxoglutarate <=> (S)-3-Methyl-2-oxopentanoic acid + L-Glutamate (R02199, EC 2.6.1.42). Catalysed by branched-chain amino acid aminotransferase: CLK_2141.
L-Histidinol phosphate <=> L-Histidinol. L-Histidinol phosphate + H2O <=> L-Histidinol + Orthophosphate (R03013, EC 3.1.3.15). Catalysed by histidinol-phosphatase (PHP family): hisJ (CLK_1956).
Hydrogen peroxide <=> Oxygen. 2 Hydrogen peroxide <=> Oxygen + 2 H2O (R00009, EC 1.11.1.6). Catalysed by catalase: CLK_2255.
Glyoxylate + L-Glutamate <=> 2-Oxoglutarate + Glycine. Glycine + 2-Oxoglutarate <=> Glyoxylate + L-Glutamate (R00372, EC 2.6.1.-). Catalysed by 2-aminoadipate transaminase: CLK_1183.
Glycine <=> L-Serine. 5,10-Methylenetetrahydrofolate + Glycine + H2O <=> Tetrahydrofolate + L-Serine (R00945, EC 2.1.2.1). Catalysed by glycine hydroxymethyltransferase: glyA (CLK_1980).
Glycine <=> Ammonia. Glycine + Tetrahydrofolate + NAD+ <=> 5,10-Methylenetetrahydrofolate + Ammonia + CO2 + NADH + H+ (R01221, EC 1.4.1.27). Catalysed by glycine cleavage system P protein (glycine dehydrogenase) subunit 1: gcvPA (CLK_0099); glycine cleavage system P protein (glycine dehydrogenase) subunit 2: gcvPB (CLK_0100); dihydrolipoyl dehydrogenase: lpdA (CLK_0101), acoL (CLK_1098); glycine cleavage system T protein (aminomethyltransferase): gcvT (CLK_0097); glycine cleavage system H protein: gcvH (CLK_0098).
D-Fructose 6-phosphate <=> D-Mannose 6-phosphate. D-Mannose 6-phosphate <=> D-Fructose 6-phosphate (R00772, EC 5.3.1.8). Catalysed by mannose-6-phosphate isomerase: manA (CLK_3603).
D-Mannose 1-phosphate <=> GDP-mannose. GTP + D-Mannose 1-phosphate <=> Diphosphate + GDP-mannose (R00885, EC 2.7.7.13). Catalysed by mannose-1-phosphate guanylyltransferase: CLK_3277.
Anthraniloyl-CoA <=> 2-Methylquinolin-4-ol. Anthraniloyl-CoA + 2 Malonyl-CoA <=> 2-Methylquinolin-4-ol + 3 CO2 + 3 CoA (R12049, EC 2.3.1.-). Catalysed by acyl carrier protein: acpP (CLK_1832), CLK_3076.
L-Methionine <=> S-Adenosyl-L-methionine. Orthophosphate + Diphosphate + S-Adenosyl-L-methionine <=> ATP + L-Methionine + H2O (R00177, EC 2.5.1.6). Catalysed by S-adenosylmethionine synthetase: metK (CLK_3346).
Acetyl-CoA + Oxaloacetate <=> Citrate. Citrate + CoA <=> Acetyl-CoA + H2O + Oxaloacetate (R00351, EC 2.3.3.3). Catalysed by citrate (Re)-synthase: CLK_3619.
Citrate <=> cis-Aconitate. Citrate <=> cis-Aconitate + H2O (R01325, EC 4.2.1.3). Catalysed by aconitate hydratase A / 2-methylisocitrate dehydratase: CLK_3620.
cis-Aconitate <=> Isocitrate. Isocitrate <=> cis-Aconitate + H2O (R01900, EC 4.2.1.3). Catalysed by aconitate hydratase A / 2-methylisocitrate dehydratase: CLK_3620.
Chorismate <=> Prephenate (R01715, EC 5.4.99.5). Catalysed by chorismate mutase: aroH (CLK_1190); chorismate mutase: CLK_2394.
Phenylpyruvate <=> L-Phenylalanine. L-Phenylalanine + 2-Oxoglutarate <=> Phenylpyruvate + L-Glutamate (R00694, EC 2.6.1.1). Catalysed by aspartate aminotransferase: aspB (CLK_1185), aspB (CLK_1774); aspartate aminotransferase: CLK_0457.
L-Ornithine <=> D-Ornithine (R00672, EC 5.1.1.12). Catalysed by ornithine racemase: CLK_1428, CLK_1456.
trans,trans-Farnesyl diphosphate <=> di-trans,poly-cis-Undecaprenyl diphosphate. trans,trans-Farnesyl diphosphate + 8 Isopentenyl diphosphate <=> di-trans,poly-cis-Undecaprenyl diphosphate + 8 Diphosphate (R06447, EC 2.5.1.31). Catalysed by undecaprenyl diphosphate synthase: CLK_0771, uppS (CLK_1807).
Acyl-carrier protein + Malonyl-CoA <=> Malonyl-[acyl-carrier protein]. Malonyl-CoA + Acyl-carrier protein <=> CoA + Malonyl-[acyl-carrier protein] (R01626, EC 2.3.1.39). Catalysed by [acyl-carrier-protein] S-malonyltransferase: fabD (CLK_3074).
Acetyl-CoA <=> Malonyl-CoA. ATP + Acetyl-CoA + HCO3- <=> ADP + Orthophosphate + Malonyl-CoA (R00742, EC 6.4.1.2). Catalysed by acetyl-CoA carboxylase, biotin carboxylase subunit: accC (CLK_3069); acetyl-CoA carboxylase carboxyl transferase subunit alpha: accA (CLK_3067); acetyl-CoA carboxylase carboxyl transferase subunit beta: accD (CLK_3068); acetyl-CoA carboxylase biotin carboxyl carrier protein: accB (CLK_3071).
Acetaldehyde <=> Acetate. Acetaldehyde + NAD+ + H2O <=> Acetate + NADH + H+ (R00710, EC 1.2.1.3). Catalysed by aldehyde dehydrogenase (NAD+): CLK_0542.
Malonyl-CoA <=> Dodecanoyl-[acyl-carrier protein]. Malonyl-CoA + Acetyl-CoA <=> Dodecanoyl-[acyl-carrier protein] (R11671). Catalysed by 3-oxoacyl-[acyl-carrier protein] reductase: fabG (CLK_3073), CLK_3713; [acyl-carrier-protein] S-malonyltransferase: fabD.
L-Aspartate <=> Oxaloacetate. L-Aspartate + 2-Oxoglutarate <=> Oxaloacetate + L-Glutamate (R00355, EC 2.6.1.1). Catalysed by aspartate aminotransferase: aspB; aspartate aminotransferase: CLK_0457.
Pyruvate <=> Phosphoenolpyruvate. ATP + Pyruvate <=> ADP + Phosphoenolpyruvate (R00200, EC 2.7.1.40). Catalysed by pyruvate kinase: pykA (CLK_2804).
Pyruvate <=> Acetyl-CoA. Pyruvate + CoA + NAD+ <=> Acetyl-CoA + CO2 + NADH + H+ (R00209, EC 1.2.1.104). Catalysed by dihydrolipoyl dehydrogenase: lpdA, acoL; pyruvate dehydrogenase E2 component (dihydrolipoyllysine-residue acetyltransferase): acoC (CLK_1097).
Pyruvate <=> Acetyl-CoA. 2 Reduced ferredoxin + Acetyl-CoA + CO2 + 2 H+ <=> 2 Oxidized ferredoxin + Pyruvate + CoA (R01196, EC 1.2.7.1, 1.2.7.11). Catalysed by 2-oxoglutarate/2-oxoacid ferredoxin oxidoreductase subunit alpha: CLK_2866; 2-oxoglutarate/2-oxoacid ferredoxin oxidoreductase subunit beta: CLK_2865; pyruvate-ferredoxin/flavodoxin oxidoreductase: CLK_0631, CLK_2145.
